One subsystem of AGORA 1.03 Methylobacterium populi BJ001, a genome-scale metabolic model of Methylobacterium populi BJ001: 186 reactions and 128 genes (part 1 of 2).

reaction | equation | compartment | EC | gene rule | PMID
1,2 diacylglycerol transport (extracellular to cytoplasm, n-C18:0) | 1,2-Diacyl-sn-glycerol (dioctadecanoyl, n-C18:0) [extracellular space] → 1,2-Diacyl-sn-glycerol (dioctadecanoyl, n-C18:0) [cytosol] | several | - | - | -
2-Demethylmenaquinone 8 uptake via ABC transporter | 2-Demethylmenaquinone 8 [extracellular space] + ATP [cytosol] + Water [cytosol] → 2-Demethylmenaquinone 8 [cytosol] + ADP [cytosol] + proton [cytosol] + hydrogenphosphate [cytosol] | several | - | - | -
2-Oxobutanoate transport via proton symport, reversible | 2-Oxobutanoate [extracellular space] + proton [extracellular space] ⇌ 2-Oxobutanoate [cytosol] + proton [cytosol] | several | - | - | -
L-Dopa transport in via proton symport | L-dopa [extracellular space] + proton [extracellular space] → L-dopa [cytosol] + proton [cytosol] | several | - | - | -
3-Methyl-2-oxopentanoate transport via proton symport reversible | 3-methyl-2-oxopentanoate [extracellular space] + proton [extracellular space] ⇌ 3-methyl-2-oxopentanoate [cytosol] + proton [cytosol] | several | - | - | -
4-aminobenzoic acid transport via proton symport | 4-Aminobenzoate [extracellular space] + proton [extracellular space] → 4-Aminobenzoate [cytosol] + proton [cytosol] | several | - | - | -
L-Dopa transport in via proton symport | 5-hydroxy-L-tryptophan [extracellular space] + proton [extracellular space] → 5-hydroxy-L-tryptophan [cytosol] + proton [cytosol] | several | - | - | -
Acetoacetate Transport via Proton Symport | acetoacetate [extracellular space] + proton [extracellular space] ⇌ acetoacetate [cytosol] + proton [cytosol] | several | - | g.1485.peg.1296 | -
Acetaldehyde Reversible Transport | acetaldehyde [extracellular space] ⇌ acetaldehyde [cytosol] | several | - | - | -
N-Acetyl-D-glucosamine transport via PEP:Pyr PTS | N-acetyl-D-glucosamine [extracellular space] + Phosphoenolpyruvate [cytosol] → N-acetyl-D-glucosamine 6-phosphate(2-) [cytosol] + pyruvate [cytosol] | several | - | g.1485.peg.477 and unknown genes | -
Transport of Pyruvate Reversible via Proton Symport | proton [extracellular space] + pyruvate [extracellular space] ⇌ proton [cytosol] + pyruvate [cytosol] | several | - | - | -
Acetate Reversible Transport via Proton Symport | acetate [extracellular space] + proton [extracellular space] ⇌ acetate [cytosol] + proton [cytosol] | several | - | - | -
adenine transport in via proton symport, reversible | Adenine [extracellular space] + proton [extracellular space] ⇌ Adenine [cytosol] + proton [cytosol] | several | - | - | -
Adenosine Transport Cnt3 | Adenosine [extracellular space] + proton [extracellular space] ⇌ Adenosine [cytosol] + proton [cytosol] | several | - | g.1485.peg.1282 | -
Adenosylcobalamin transport via ABC system | Adenosylcobalamin [extracellular space] + ATP [cytosol] + Water [cytosol] → Adenosylcobalamin [cytosol] + ADP [cytosol] + proton [cytosol] + hydrogenphosphate [cytosol] | several | - | (g.1485.peg.3929 or g.1485.peg.3422) and g.1485.peg.3209 and unknown gene | -
2-oxoglutarate reversible transport via symport | 2-Oxoglutarate [extracellular space] + proton [extracellular space] ⇌ 2-Oxoglutarate [cytosol] + proton [cytosol] | several | - | - | -
L-alanyl-L-aspartate transport via ABC system | L-alanyl-L-aspartate [extracellular space] + ATP [cytosol] + Water [cytosol] → ADP [cytosol] + L-alanyl-L-aspartate [cytosol] + proton [cytosol] + hydrogenphosphate [cytosol] | several | - | (g.1485.peg.4810 or g.1485.peg.1997) or g.1485.peg.1142 or (g.1485.peg.4426 or g.1485.peg.3740 or g.1485.peg.3253) | -
L-alanyl-L-glutamine transport via ABC system | L-alanyl-L-glutamine [extracellular space] + ATP [cytosol] + Water [cytosol] → ADP [cytosol] + L-alanyl-L-glutamine [cytosol] + proton [cytosol] + hydrogenphosphate [cytosol] | several | - | (g.1485.peg.4810 or g.1485.peg.1997) or g.1485.peg.1142 or (g.1485.peg.3740 or g.1485.peg.3253 or g.1485.peg.4426) | -
L-alanyl-L-glutamate transport via ABC system | L-alanyl-L-glutamate [extracellular space] + ATP [cytosol] + Water [cytosol] → ADP [cytosol] + L-alanyl-L-glutamate [cytosol] + proton [cytosol] + hydrogenphosphate [cytosol] | several | - | (g.1485.peg.4810 or g.1485.peg.1997) or g.1485.peg.1142 or (g.1485.peg.4426 or g.1485.peg.3253 or g.1485.peg.3740) | -
L-alanylglycine transport via ABC system | L-alanylglycine [extracellular space] + ATP [cytosol] + Water [cytosol] → ADP [cytosol] + L-alanylglycine [cytosol] + proton [cytosol] + hydrogenphosphate [cytosol] | several | - | (g.1485.peg.1997 or g.1485.peg.4810) or g.1485.peg.1142 or (g.1485.peg.3740 or g.1485.peg.3253 or g.1485.peg.4426) | -
L-alanyl-L-histidine transport via ABC system | L-alanyl-L-histidine [extracellular space] + ATP [cytosol] + Water [cytosol] → ADP [cytosol] + L-alanyl-L-histidine [cytosol] + proton [cytosol] + hydrogenphosphate [cytosol] | several | - | (g.1485.peg.1997 or g.1485.peg.4810) or g.1485.peg.1142 or (g.1485.peg.4426 or g.1485.peg.3740 or g.1485.peg.3253) | -
L-alanyl-L-leucine transport via ABC system | L-alanyl-L-leucine [extracellular space] + ATP [cytosol] + Water [cytosol] → ADP [cytosol] + L-alanyl-L-leucine [cytosol] + proton [cytosol] + hydrogenphosphate [cytosol] | several | - | (g.1485.peg.1997 or g.1485.peg.4810) or g.1485.peg.1142 or (g.1485.peg.3740 or g.1485.peg.3253 or g.1485.peg.4426) | -
L-alanyl-L-threonine transport via ABC system | L-alanyl-L-threonine [extracellular space] + ATP [cytosol] + Water [cytosol] → ADP [cytosol] + L-alanyl-L-threonine [cytosol] + proton [cytosol] + hydrogenphosphate [cytosol] | several | - | (g.1485.peg.4810 or g.1485.peg.1997) or g.1485.peg.1142 or (g.1485.peg.3740 or g.1485.peg.3253 or g.1485.peg.4426) | -
L-Alanine Reversible Transport via Proton Symport | L-alanine [extracellular space] + proton [extracellular space] ⇌ L-alanine [cytosol] + proton [cytosol] | several | - | - | -
AMP transport in via proton symport, irreversible | AMP [extracellular space] + proton [extracellular space] → AMP [cytosol] + proton [cytosol] | several | - | - | -
arbutin transport via PEP:Pyr PTS | Arbutin [extracellular space] + Phosphoenolpyruvate [cytosol] → Arbutin 6-phosphate [cytosol] + pyruvate [cytosol] | several | - | unknown genes and g.1485.peg.477 | -
L-arganine reversible transport via proton symport | L-argininium(1+) [extracellular space] + proton [extracellular space] ⇌ L-argininium(1+) [cytosol] + proton [cytosol] | several | - | - | -
arsenobetaine transport in via ABC system | Arsenobetaine [extracellular space] + ATP [cytosol] + Water [cytosol] → ADP [cytosol] + Arsenobetaine [cytosol] + proton [cytosol] + hydrogenphosphate [cytosol] | several | - | g.1485.peg.3465 and unknown genes | -
L-asparagine reversible transport via proton symport | L-asparagine [extracellular space] + proton [extracellular space] ⇌ L-asparagine [cytosol] + proton [cytosol] | several | - | - | -
arsenite transport via diffusion | arsenite [extracellular space] ⇌ arsenite [cytosol] | several | - | g.1485.peg.5331 | -
Arsenate transport via permease | arsenate [extracellular space] ⇌ arsenate [cytosol] | several | - | g.1485.peg.5331 | -
L-aspartate transport via ABC system | L-aspartate(1-) [extracellular space] + ATP [cytosol] + Water [cytosol] → ADP [cytosol] + L-aspartate(1-) [cytosol] + proton [cytosol] + hydrogenphosphate [cytosol] | several | 3.6.3.21 | g.1485.peg.3531 and g.1485.peg.3159 and g.1485.peg.3294 and g.1485.peg.3793 | -
L-aspartate reversible transport via proton symport | L-aspartate(1-) [extracellular space] + proton [extracellular space] ⇌ L-aspartate(1-) [cytosol] + proton [cytosol] | several | - | - | -
Transport of (R)-3-hydroxybutanoate [extraorganism-cytosol](passive) | (R)-3-hydroxybutyrate [extracellular space] ⇌ (R)-3-hydroxybutyrate [cytosol] | several | - | g.1485.peg.3786 | -
butanesulfonate transport via ABC system | ATP [cytosol] + butanesulfonate [extracellular space] + Water [cytosol] → ADP [cytosol] + butanesulfonate [cytosol] + proton [cytosol] + hydrogenphosphate [cytosol] | several | - | (g.1485.peg.4448 or g.1485.peg.3342 or g.1485.peg.3185 or g.1485.peg.2471 or g.1485.peg.3368) and (g.1485.peg.3841 or g.1485.peg.78 or g.1485.peg.2937 or g.1485.peg.3255) and (g.1485.peg.4352 or g.1485.peg.2088 or g.1485.peg.2638 or g.1485.peg.768 or g.1485.peg.2293) | -
Butyrate transport via proton symport | butyrate [extracellular space] + proton [extracellular space] → butyrate [cytosol] + proton [cytosol] | several | - | g.1485.peg.1296 | -
Calcium transport via proton antiport, irreversible | calcium(2+) [extracellular space] + proton [cytosol] → calcium(2+) [cytosol] + proton [extracellular space] | several | - | unknown gene | -
Cob(1)alamin transport via ABC system | ATP [cytosol] + Cob(I)alamin [extracellular space] + Water [cytosol] → ADP [cytosol] + Cob(I)alamin [cytosol] + proton [cytosol] + hydrogenphosphate [cytosol] | several | 3.6.3.33 | (g.1485.peg.3983 or g.1485.peg.3425 or g.1485.peg.1307 or g.1485.peg.1759) and g.1485.peg.3209 and unknown gene and (g.1485.peg.3929 or g.1485.peg.3422) | -
Cob(II)alamin transport via ABC system | ATP [cytosol] + Cob(II)alamin [extracellular space] + Water [cytosol] → ADP [cytosol] + Cob(II)alamin [cytosol] + proton [cytosol] + hydrogenphosphate [cytosol] | several | - | (g.1485.peg.3929 or g.1485.peg.3422) and unknown gene and g.1485.peg.3209 | -
cadmium transport out via ABC system | ATP [cytosol] + Cadmium [cytosol] + Water [cytosol] → ADP [cytosol] + Cadmium [extracellular space] + proton [cytosol] + hydrogenphosphate [cytosol] | several | 3.6.3.3, 3.6.3.46 | g.1485.peg.3782 or g.1485.peg.3143 or g.1485.peg.1859 or g.1485.peg.1757 | -
cadmium transport out via antiport, reversible | Cadmium [cytosol] + proton [extracellular space] + potassium [extracellular space] ⇌ Cadmium [extracellular space] + proton [cytosol] + potassium [cytosol] | several | - | g.1485.peg.485 or g.1485.peg.3236 or g.1485.peg.3993 | -
potassium transport via uniport reversible (facilitated diffusion) | potassium [extracellular space] ⇌ potassium [cytosol] | several | - | g.1485.peg.4350 | -
Zinc transport out via antiport | proton [extracellular space] + potassium [extracellular space] + Zinc [cytosol] ⇌ proton [cytosol] + potassium [cytosol] + Zinc [extracellular space] | several | - | g.1485.peg.3993 or g.1485.peg.485 or g.1485.peg.3236 | -
zinc transport via ABC system | ATP [cytosol] + Water [cytosol] + Zinc [extracellular space] → ADP [cytosol] + proton [cytosol] + hydrogenphosphate [cytosol] + Zinc [cytosol] | several | 3.6.3.5 | g.1485.peg.241 and g.1485.peg.2601 and g.1485.peg.595 | -
L-cysteinylglycine transport via ABC system | ATP [cytosol] + L-cysteinylglycine [extracellular space] + Water [cytosol] → ADP [cytosol] + L-cysteinylglycine [cytosol] + proton [cytosol] + hydrogenphosphate [cytosol] | several | - | (g.1485.peg.4810 or g.1485.peg.1997) or g.1485.peg.1142 or (g.1485.peg.4426 or g.1485.peg.3253 or g.1485.peg.3740) | -
CO2 Transporter via Diffusion | carbon dioxide [extracellular space] ⇌ carbon dioxide [cytosol] | several | - | unknown gene | -
cytosine transport in via proton symport | cytosine [extracellular space] + proton [extracellular space] → cytosine [cytosol] + proton [cytosol] | several | - | - | -
Crotono-betaine ABC transport | ATP [cytosol] + crotonobetaine [extracellular space] + Water [cytosol] → ADP [cytosol] + crotonobetaine [cytosol] + proton [cytosol] + hydrogenphosphate [cytosol] | several | - | g.1485.peg.3465 and unknown genes | -
L-cysteine reversible transport via proton symport | L-cysteine [extracellular space] + proton [extracellular space] ⇌ L-cysteine [cytosol] + proton [cytosol] | several | - | - | -
Cytidine Transport in via Proton Symport, Reversible | Cytidine [extracellular space] + proton [extracellular space] ⇌ Cytidine [cytosol] + proton [cytosol] | several | - | g.1485.peg.1282 | -
deoxyadenosine transport in via proton symport reversible | 2-deoxyadenosine [extracellular space] + proton [extracellular space] ⇌ 2-deoxyadenosine [cytosol] + proton [cytosol] | several | - | g.1485.peg.1282 and unknown gene | -
M-diaminopimelic acid ABC transport | meso-2,6-Diaminoheptanedioate [extracellular space] + ATP [cytosol] + Water [cytosol] → meso-2,6-Diaminoheptanedioate [cytosol] + ADP [cytosol] + proton [cytosol] + hydrogenphosphate [cytosol] | several | - | unknown gene | -
deoxycytidine transport in via proton symport reversible | Deoxycytidine [extracellular space] + proton [extracellular space] ⇌ Deoxycytidine [cytosol] + proton [cytosol] | several | - | g.1485.peg.1282 | -
deoxyguanosine transport in via proton symport | Deoxyguanosine [extracellular space] + proton [extracellular space] → Deoxyguanosine [cytosol] + proton [cytosol] | several | - | g.1485.peg.1282 | -
deoxyinosine transport in via proton symport | Deoxyinosine [extracellular space] + proton [extracellular space] → Deoxyinosine [cytosol] + proton [cytosol] | several | - | g.1485.peg.1282 | -
Dopamine transport out via proton symport | dopaminium(1+) [cytosol] + proton [cytosol] → dopaminium(1+) [extracellular space] + proton [extracellular space] | several | - | - | -
Deoxyribose transport via ABC system | ATP [cytosol] + 2-deoxy-D-ribose [extracellular space] + Water [cytosol] → ADP [cytosol] + 2-deoxy-D-ribose [cytosol] + proton [cytosol] + hydrogenphosphate [cytosol] | several | - | g.1485.peg.733 and unknown gene and (g.1485.peg.3541 or g.1485.peg.993 or g.1485.peg.192) and unknown gene | -
deoxyuridine transport in via proton symport | Deoxyuridine [extracellular space] + proton [extracellular space] → Deoxyuridine [cytosol] + proton [cytosol] | several | - | g.1485.peg.1282 | -
D-Lactate Transport via Proton Symport | proton [extracellular space] + (R)-lactate [extracellular space] ⇌ proton [cytosol] + (R)-lactate [cytosol] | several | - | - | -
Ethanolamine transport in via proton symport | etha [extracellular space] + proton [extracellular space] → Ethanolamine [cytosol] + proton [cytosol] | several | - | g.1485.peg.5102 | -
ethanesulfonate transport via ABC system | ATP [cytosol] + ethanesulfonate [extracellular space] + Water [cytosol] → ADP [cytosol] + ethanesulfonate [cytosol] + proton [cytosol] + hydrogenphosphate [cytosol] | several | - | (g.1485.peg.4352 or g.1485.peg.2088 or g.1485.peg.2293 or g.1485.peg.2638 or g.1485.peg.768) and (g.1485.peg.3841 or g.1485.peg.78 or g.1485.peg.3255 or g.1485.peg.2937) and (g.1485.peg.2471 or g.1485.peg.3368 or g.1485.peg.4448 or g.1485.peg.3342 or g.1485.peg.3185) | -
Ethanol Reversible Transport | ethanol [extracellular space] ⇌ ethanol [cytosol] | several | - | - | -
iron (II) transport via ABC system | ATP [cytosol] + Fe2+ [extracellular space] + Water [cytosol] → ADP [cytosol] + Fe2+ [cytosol] + proton [cytosol] + hydrogenphosphate [cytosol] | several | - | - | -
Fe2 NAD oxidoreductase | 2 Fe2+ + proton + Nicotinamide adenine dinucleotide ⇌ 2 Fe3+ + Nicotinamide adenine dinucleotide - reduced | cytosol | - | g.1485.peg.3417 or g.1485.peg.2844 or g.1485.peg.4475 | -
iron (III) transport via ABC system | ATP [cytosol] + Fe3+ [extracellular space] + Water [cytosol] → ADP [cytosol] + Fe3+ [cytosol] + proton [cytosol] + hydrogenphosphate [cytosol] | several | 3.6.3.30 | unknown gene | -
formate transport via diffusion | Formate [extracellular space] ⇌ Formate [cytosol] | several | - | - | -
D-fructose transport via PEP:Pyr PTS | D-Fructose [extracellular space] + Phosphoenolpyruvate [cytosol] → D-Fructose 1-phosphate [cytosol] + pyruvate [cytosol] | several | - | unknown gene and g.1485.peg.113 and g.1485.peg.477 and unknown gene and g.1485.peg.113 | -
fumarate reversible transport via symport | Fumarate [extracellular space] + proton [extracellular space] ⇌ Fumarate [cytosol] + proton [cytosol] | several | - | g.1485.peg.2393 or g.1485.peg.1561 | -
Galactitol transport via PEP:Pyr PTS | galactitol [extracellular space] + Phosphoenolpyruvate [cytosol] → Galactitol 1-phosphate [cytosol] + pyruvate [cytosol] | several | - | unknown genes and g.1485.peg.477 | -
D-glucosamine transport via PEP:Pyr PTS | D-Glucosamine [extracellular space] + Phosphoenolpyruvate [cytosol] → D-Glucosamine 6-phosphate [cytosol] + pyruvate [cytosol] | several | - | g.1485.peg.477 and unknown gene | -
gbbtn[c] ABC transport | ATP [cytosol] + gamma-butyrobetaine [extracellular space] + Water [cytosol] → ADP [cytosol] + gamma-butyrobetaine [cytosol] + proton [cytosol] + hydrogenphosphate [cytosol] | several | - | g.1485.peg.3465 and unknown genes | -
Glycoaldehydye reversible transport | glycolaldehyde [extracellular space] ⇌ glycolaldehyde [cytosol] | several | - | - | -
D-glucose transport via PEP:Pyr PTS | D-glucose [extracellular space] + Phosphoenolpyruvate [cytosol] → D-Glucose 6-phosphate [cytosol] + pyruvate [cytosol] | several | - | unknown genes and g.1485.peg.477 and unknown gene | -
L-glutamine reversible transport via proton symport | L-glutamine [extracellular space] + proton [extracellular space] ⇌ L-glutamine [cytosol] + proton [cytosol] | several | - | - | -
L-glutamate transport via ABC system | ATP [cytosol] + L-glutamate(1-) [extracellular space] + Water [cytosol] → ADP [cytosol] + L-glutamate(1-) [cytosol] + proton [cytosol] + hydrogenphosphate [cytosol] | several | 3.6.3.21 | g.1485.peg.3793 and g.1485.peg.3294 and g.1485.peg.3159 and g.1485.peg.3531 | -
L-glutamate transport via proton symport, reversible | L-glutamate(1-) [extracellular space] + proton [extracellular space] ⇌ L-glutamate(1-) [cytosol] + proton [cytosol] | several | - | - | -
Glycyl-L-asparagine transport via ABC system | ATP [cytosol] + Glycyl-L-asparagine [extracellular space] + Water [cytosol] → ADP [cytosol] + Glycyl-L-asparagine [cytosol] + proton [cytosol] + hydrogenphosphate [cytosol] | several | - | (g.1485.peg.4810 or g.1485.peg.1997) or g.1485.peg.1142 or (g.1485.peg.3740 or g.1485.peg.3253 or g.1485.peg.4426) | -
Glycyl-L-aspartate transport via ABC system | ATP [cytosol] + Glycyl-L-aspartate [extracellular space] + Water [cytosol] → ADP [cytosol] + Glycyl-L-aspartate [cytosol] + proton [cytosol] + hydrogenphosphate [cytosol] | several | - | (g.1485.peg.1997 or g.1485.peg.4810) or g.1485.peg.1142 or (g.1485.peg.4426 or g.1485.peg.3253 or g.1485.peg.3740) | -
Glycine betaine transport via ABC system | ATP [cytosol] + glycine betaine [extracellular space] + Water [cytosol] → ADP [cytosol] + glycine betaine [cytosol] + proton [cytosol] + hydrogenphosphate [cytosol] | several | - | g.1485.peg.3465 and unknown genes | -
glycolate transport via proton symport, reversible | glycolate [extracellular space] + proton [extracellular space] ⇌ glycolate [cytosol] + proton [cytosol] | several | - | - | -
Gly-Cys ABC transporter | ATP [cytosol] + Gly-Cys [extracellular space] + Water [cytosol] → ADP [cytosol] + Gly-Cys [cytosol] + proton [cytosol] + hydrogenphosphate [cytosol] | several | - | (g.1485.peg.1997 or g.1485.peg.4810) or g.1485.peg.1142 or (g.1485.peg.3253 or g.1485.peg.3740 or g.1485.peg.4426) | -
Glycerol Transport via Channel | Glycerol [cytosol] ⇌ Glycerol [extracellular space] | several | - | - | -
Glycyl-L-glutamine transport via ABC system | ATP [cytosol] + Glycyl-L-glutamine [extracellular space] + Water [cytosol] → ADP [cytosol] + Glycyl-L-glutamine [cytosol] + proton [cytosol] + hydrogenphosphate [cytosol] | several | - | (g.1485.peg.4810 or g.1485.peg.1997) or g.1485.peg.1142 or (g.1485.peg.3253 or g.1485.peg.3740 or g.1485.peg.4426) | -
Glycyl-L-glutamate transport via ABC system | ATP [cytosol] + Glycyl-L-glutamate [extracellular space] + Water [cytosol] → ADP [cytosol] + Glycyl-L-glutamate [cytosol] + proton [cytosol] + hydrogenphosphate [cytosol] | several | - | (g.1485.peg.4810 or g.1485.peg.1997) or g.1485.peg.1142 or (g.1485.peg.4426 or g.1485.peg.3253 or g.1485.peg.3740) | -
Transport of Glycylleucine by the Apical Pept1 Amino Acid Transporters | Glycylleucine [extracellular space] + proton [extracellular space] → Glycylleucine [cytosol] + proton [cytosol] | several | - | (g.1485.peg.4810 or g.1485.peg.1997) or g.1485.peg.1142 or (g.1485.peg.3253 or g.1485.peg.3740 or g.1485.peg.4426) | -
Glycyl-L-methionine transport via ABC system | ATP [cytosol] + Glycyl-L-methionine [extracellular space] + Water [cytosol] → ADP [cytosol] + Glycyl-L-methionine [cytosol] + proton [cytosol] + hydrogenphosphate [cytosol] | several | - | (g.1485.peg.1997 or g.1485.peg.4810) or g.1485.peg.1142 or (g.1485.peg.3740 or g.1485.peg.3253 or g.1485.peg.4426) | -
Glycyl-L-phenylalanine transport via ABC system | ATP [cytosol] + Glycylphenylalanine [extracellular space] + Water [cytosol] → ADP [cytosol] + Glycylphenylalanine [cytosol] + proton [cytosol] + hydrogenphosphate [cytosol] | several | - | (g.1485.peg.1997 or g.1485.peg.4810) or g.1485.peg.1142 or (g.1485.peg.4426 or g.1485.peg.3253 or g.1485.peg.3740) | -
Glycyl-L-proline transport via ABC system | ATP [cytosol] + Glycylproline [extracellular space] + Water [cytosol] → ADP [cytosol] + Glycylproline [cytosol] + proton [cytosol] + hydrogenphosphate [cytosol] | several | - | (g.1485.peg.4810 or g.1485.peg.1997) or g.1485.peg.1142 or (g.1485.peg.3740 or g.1485.peg.3253 or g.1485.peg.4426) | -
Glycyl-L-tyrosine transport via ABC system | ATP [cytosol] + Glycyl-L-tyrosine [extracellular space] + Water [cytosol] → ADP [cytosol] + Glycyl-L-tyrosine [cytosol] + proton [cytosol] + hydrogenphosphate [cytosol] | several | - | (g.1485.peg.1997 or g.1485.peg.4810) or g.1485.peg.1142 or (g.1485.peg.3253 or g.1485.peg.3740 or g.1485.peg.4426) | -
Glycine Reversible Transport via Proton Symport | Glycine [extracellular space] + proton [extracellular space] ⇌ Glycine [cytosol] + proton [cytosol] | several | - | - | -
glutathione transport | Reduced glutathione [extracellular space] → Reduced glutathione [cytosol] | several | - | - | -
Transport of Guanine | Guanine [extracellular space] ⇌ Guanine [cytosol] | several | - | - | -
guanine transport in via proton symport | Guanine [extracellular space] + proton [extracellular space] → Guanine [cytosol] + proton [cytosol] | several | - | - | -
H2O Transport via Diffusion | Water [extracellular space] ⇌ Water [cytosol] | several | - | unknown gene | -

Subsystem: Transport, extracellular